KBase model GCF_000024845.1: Lysine degradation
Organism: Rhodothermus marinus DSM 4252
3 reactions and 2 genes.
The model file names no subsystems; reactions are grouped by the subsystem or pathway that their identifiers have in BiGG, VMH, KEGG or MetaCyc, so a group may be only a fragment of its pathway.

reaction | equation | compartment | EC | gene rule | PMID
6-Amino-2-oxohexanoate cyclation | 2-Oxo-6-aminocaproate => H2O + H+ + delta1-Piperideine-2-carboxylate | cytosol | - | - | -
L-Lysine 2,3-aminomutase | L-Lysine <=> L-beta-Lysine | cytosol | 5.4.3.2 | RMAR_RS00690 | -
Butanoyl-CoA:(acceptor) 2,3-oxidoreductase | NADH + H+ + Crotonyl-CoA => NAD + Butyryl-CoA | cytosol | 1.3.1.44, 1.3.8.1 | RMAR_RS08480 | -